One subsystem of OptFlux repository model iRC1080, a genome-scale metabolic model of an organism that the file does not name: 15 reactions and 2 genes.

- 2-Dehydropantoate [cytosol] <-> 2-Dehydropantoate [nucleus]. 2-Dehydropantoate transport, nucleus, no gene assigned.
- S-Adenosyl-L-homocysteine [cytosol] <-> S-Adenosyl-L-homocysteine [nucleus]. S-Adenosylhomocysteine transport, nucleus, no gene assigned.
- S-Adenosyl-L-methionine [cytosol] <-> S-Adenosyl-L-methionine [nucleus]. S-Adenosyl-L-methionine transport, nucleus, no gene assigned.
- AMP [cytosol] <-> AMP [nucleus]. AMP transport, nucleus, no gene assigned.
- Adenosine 5'-phosphosulfate [cytosol] <-> Adenosine 5'-phosphosulfate [nucleus]. adenosine 5'-phosphosulfate transport, nucleus, no gene assigned.
- GMP [cytosol] <-> GMP [nucleus] + H+ [nucleus]. GMP transport, nucleus, no gene assigned.
- Hydrogen peroxide [cytosol] <-> Hydrogen peroxide [nucleus]. hydrogen peroxide transport via diffusion, nucleus, no gene assigned.
- H2O [cytosol] <-> H2O [nucleus]. water transport via diffusion, nucleus, no gene assigned.
- NAD+ [nucleus] -> NAD+ [cytosol]. NAD transport, nucleus, no gene assigned.
- Ammonium [cytosol] <-> Ammonium [nucleus]. Ammonium transporter, nucleus, no gene assigned.
- O2 [cytosol] <-> O2 [nucleus]. O2 transport (diffusion), nucleus, no gene assigned.
- Phosphate [cytosol] <-> Phosphate [nucleus]. phosphate transport, nuclear, encoded by CRv4_Au5.s3.g10596.t1.
- Sulfate [cytosol] <-> Sulfate [nucleus]. sulfate transport, nucleus, no gene assigned.
- ATP [cytosol] + H2O [cytosol] + UDP-glucose [cytosol] -> ADP [cytosol] + H+ [cytosol] + Phosphate [cytosol] + UDP-glucose [nucleus]. UDP-glucose ABC transporter, nuclear, encoded by CRv4_Au5.s16.g6512.t1.
- UDP [cytosol] <-> UDP [nucleus]. udp intracellular transport, nucleus, no gene assigned.

Genes: CRv4_Au5.s3.g10596.t1, CRv4_Au5.s16.g6512.t1

Subsystem: Transport, nucleus